Cardiolipin Biosynthesis CL(16:0/22:6(4Z,7Z,10Z,13Z,16Z,19Z)/22:6(4Z,7Z,10Z,13Z,16Z,19Z)/18:4(6Z,9Z,12Z,15Z)) (SMP0208285)

Organism: Homo sapiens
Category: Metabolic

Reactions among these elements:
1. Dihydroxyacetone phosphate + NADH => Glycerol 3-phosphate + NAD; catalyst: Glycerol-3-phosphate dehydrogenase [NAD(+)], cytoplasmic (GPD1)
2. LysoPA(16:0/0:0) + Docosahexaenoyl-CoA => PA(16:0/22:6(4Z,7Z,10Z,13Z,16Z,19Z)) + Coenzyme A; catalyst: 1-Acyl-sn-glycerol-3-phosphate acyltransferase epsilon (AGPAT5)
3. Cytidine triphosphate + PA(16:0/22:6(4Z,7Z,10Z,13Z,16Z,19Z)) => Pyrophosphate + CDP-DG(16:0/22:6(4Z,7Z,10Z,13Z,16Z,19Z)); catalyst: Phosphatidate cytidylyltransferase 2 (CDS2)
4. CDP-DG(16:0/22:6(4Z,7Z,10Z,13Z,16Z,19Z)) + Glycerol 3-phosphate => PGP(16:0/22:6(4Z,7Z,10Z,13Z,16Z,19Z)) + Cytidine monophosphate; catalyst: CDP-diacylglycerol--glycerol-3-phosphate 3-phosphatidyltransferase, mitochondrial (PGS1)

Proteins:
Glycerol-3-phosphate dehydrogenase [NAD(+)], cytoplasmic (GPD1, P21695); 1-Acyl-sn-glycerol-3-phosphate acyltransferase epsilon (AGPAT5, Q9NUQ2); Phosphatidate cytidylyltransferase 2 (CDS2, O95674); CDP-diacylglycerol--glycerol-3-phosphate 3-phosphatidyltransferase, mitochondrial (PGS1, Q32NB8); Phosphatidylglycerophosphatase and protein-tyrosine phosphatase 1 (PTPMT1, Q8WUK0); Cardiolipin synthase (CRLS1, Q9UJA2); Glycerol-3-phosphate acyltransferase

Genes in the diagram:
GPAM

Metabolites:
CDP-DG(16:0/22:6(4Z,7Z,10Z,13Z,16Z,19Z)); Coenzyme A; Cytidine monophosphate; Cytidine triphosphate; Dihydroxyacetone phosphate; Docosahexaenoyl-CoA; Glycerol 3-phosphate; Hydrogen Ion; LysoPA(16:0/0:0); NAD; NADH; PA(16:0/22:6(4Z,7Z,10Z,13Z,16Z,19Z)); PG(16:0/16:0); PGP(16:0/22:6(4Z,7Z,10Z,13Z,16Z,19Z)); Phosphate; Pyrophosphate; Water

Description:
Cardiolipin (CL) is an important component of the inner mitochondrial membrane where it constitutes about 20% of the total lipid composition. It is essential for the optimal function of numerous enzymes that are involved in mitochondrial energy metabolism (Wikipedia). Cardiolipin biosynthesis occurs mainly in the mitochondria, but there also exists an alternative synthesis route for CDP-diacylglycerol that takes place in the endoplasmic reticulum. This second route may supplement this pathway. All membrane-localized enzymes are coloured dark green in the image. First, dihydroxyacetone phosphate (or glycerone phosphate) from glycolysis is used by the cytosolic enzyme glycerol-3-phosphate dehydrogenase [NAD(+)] to synthesize sn-glycerol 3-phosphate. Second, the mitochondrial outer membrane enzyme glycerol-3-phosphate acyltransferase esterifies an acyl-group to the sn-1 position of sn-glycerol 3-phosphate to form 1-acyl-sn-glycerol 3-phosphate (lysophosphatidic acid or LPA). Third, the enzyme 1-acyl-sn-glycerol-3-phosphate acyltransferase converts LPA into phosphatidic acid (PA or 1,2-diacyl-sn-glycerol 3-phosphate) by esterifying an acyl-group to the sn-2 position of the glycerol backbone. PA is then transferred to the inner mitochondrial membrane to continue cardiolipin synthesis. Fourth, magnesium-dependent phosphatidate cytidylyltransferase catalyzes the conversion of PA into CDP-diacylglycerol. Fifth, CDP-diacylglycerol--glycerol-3-phosphate 3-phosphatidyltransferase synthesizes phosphatidylglycerophosphate (PGP). Sixth, phosphatidylglycerophosphatase and protein-tyrosine phosphatase dephosphorylates PGP to form phosphatidylglycerol (PG). Last, cardiolipin synthase catalyzes the synthesis of cardiolipin by transferring a phosphatidyl group from a second CDP-diacylglycerol to PG. It requires a divalent metal cation cofactor.

References:
PMID 16678169, PMID 21173190, PMID 22409430, PMID 16460752, PMID 24549054, PMID 7772607, PMID 14702039, PMID 17974005